Organism: Homo sapiens
Category: Metabolite Pathway / Metabolic

Summary:
A triglyceride (TG, triacylglycerol, TAG, or triacylglyceride) is an ester derived from glycerol and three fatty acids. Triglycerides are the main constituents of body fat in humans and other animals, as well as vegetable fat. They are also present in the blood to enable the bidirectional transference of adipose fat and blood glucose from the liver, and are a major component of human skin oils. (Wikipedia) De novo biosynthesis of triglycerides is also known as the phosphatidic acid pathway, and it is mainly associated with the liver and adipose tissue. All membrane-localized enzymes are coloured dark green in the image. First, dihydroxyacetone phosphate (or glycerone phosphate) from glycolysis is used by the cytosolic enzyme glycerol-3-phosphate dehydrogenase [NAD(+)] to synthesize sn-glycerol 3-phosphate. Second, the mitochondrial outer membrane enzyme glycerol-3-phosphate acyltransferase esterifies an acyl-group to the sn-1 position of sn-glycerol 3-phosphate to form 1-acyl-sn-glycerol 3-phosphate (lysophosphatidic acid or LPA). The next three steps are localized to the endoplasmic reticulum membrane. The enzyme 1-acyl-sn-glycerol-3-phosphate acyltransferase converts LPA into phosphatidic acid (1,2-diacyl-sn-glycerol 3-phosphate) by esterifying an acyl-group to the sn-2 position of the glycerol backbone. Next, magnesium-dependent phosphatidate phosphatase catalyzes the conversion of phosphatidic acid into diacylglycerol. Last, the enzyme diacylglycerol O-acyltransferase synthesizes triacylglycerol from diacylglycerol and a fatty acyl-CoA.

Reactions and transport:
1. NADH + Dihydroxyacetone phosphate + Hydrogen Ion => NAD + Glycerol 3-phosphate; catalyst: Glycerol-3-phosphate dehydrogenase [NAD(+)], cytoplasmic (GPD1)
2. Myristoleoyl-CoA + Glycerol 3-phosphate => Coenzyme A + LPA(14:1(9Z)/0:0); catalyst: Glycerol-3-phosphate acyltransferase 1, mitochondrial (GPAM)
3. Docosahexaenoyl-CoA + LPA(14:1(9Z)/0:0) => Coenzyme A + PA(14:1(9Z)/22:6(4Z,7Z,10Z,13Z,16Z,19Z)); catalyst: 1-acyl-sn-glycerol-3-phosphate acyltransferase alpha (AGPAT1)
4. Water + PA(14:1(9Z)/22:6(4Z,7Z,10Z,13Z,16Z,19Z)) => DG(14:1(9Z)/22:6(4Z,7Z,10Z,13Z,16Z,19Z)/0:0) + Phosphate; catalyst: Phosphatidate phosphatase LPIN1 (LPIN1)
5. DG(14:1(9Z)/22:6(4Z,7Z,10Z,13Z,16Z,19Z)/0:0) + Osbondoyl-CoA => Coenzyme A + TG(14:1(9Z)/22:6(4Z,7Z,10Z,13Z,16Z,19Z)/22:5(4Z,7Z,10Z,13Z,16Z)); catalyst: Diacylglycerol O-acyltransferase 1 (DGAT1)

Linked pathways:
Glycolysis via Dihydroxyacetone phosphate

Proteins:
Glycerol-3-phosphate acyltransferase 1, mitochondrial (GPAM, Q9HCL2); Glycerol-3-phosphate dehydrogenase [NAD(+)], cytoplasmic (GPD1, P21695); 1-acyl-sn-glycerol-3-phosphate acyltransferase alpha (AGPAT1, Q99943); Diacylglycerol O-acyltransferase 1 (DGAT1, O75907); Phosphatidate phosphatase LPIN1 (LPIN1, Q14693)

Metabolites:
Coenzyme A; DG(14:1(9Z)/22:6(4Z,7Z,10Z,13Z,16Z,19Z)/0:0); Dihydroxyacetone phosphate; Docosahexaenoyl-CoA; Glycerol 3-phosphate; Hydrogen Ion; LPA(14:1(9Z)/0:0); Myristoleoyl-CoA; NAD; NADH; Osbondoyl-CoA; PA(14:1(9Z)/22:6(4Z,7Z,10Z,13Z,16Z,19Z)); Phosphate; TG(14:1(9Z)/22:6(4Z,7Z,10Z,13Z,16Z,19Z)/22:5(4Z,7Z,10Z,13Z,16Z)); Water

References:
PMID 18238778, PMID 21873652, PMID 16214399, PMID 8944226, PMID 24549054, PMID 7772607, PMID 14702039, PMID 17974005

Pathway: De Novo Triacylglycerol Biosynthesis TG(14:1(9Z)/22:6(4Z,7Z,10Z,13Z,16Z,19Z)/22:5(4Z,7Z,10Z,13Z,16Z)) (SMP0021173, PW022048)